Sphingolipid metabolism in Streptococcus oralis SK255
Subsystem of AGORA2 Streptococcus oralis SK255, a genome-scale metabolic model of Streptococcus oralis SK255, version 2.01. It holds 5 reactions and 5 genes.

1. N-Acetyl-D-galactosaminyl-(N-acetylneuraminyl)-D-galactosyl-D-glucosylceramide Hydrolase
   N-Acetyl-D-galactosaminyl-1,4-beta-N-acetylneuraminyl-2,3-alpha-D- galactosyl-1,4-beta-D-glucosylceramide + H2O <-> N-acetylneuraminate + GA2  (cytosol)
   Genes: HMPREF9968_RS07630

2. (N-Acetylneuraminyl)-D-galactosyl-D-glucosylceramide hydrolase
   beta-D-Galactosyl-1,4-beta-D-glucosylceramide + N-acetylneuraminate <-> alpha-N-acetylneuraminosyl-(2->3)-beta-D-galactosyl-(1->4)-beta-D-glucosylceramide(1-) + H2O  (cytosol)
   Genes: HMPREF9968_RS07630

3. beta-D-Galactosyl-1,4-beta-D-glucosylceramide galactohydrolase
   beta-D-Galactosyl-1,4-beta-D-glucosylceramide + H2O <-> D-Galactose + D-glucosyl-N-acylsphingosine  (cytosol)
   Genes: WP_000196614.1 or WP_000410700.1 or HMPREF9968_RS07060 or HMPREF9968_RS04145

4. beta-D-Galactosyl-1,4-beta-D-glucosylceramide galactohydrolase
   beta-D-Galactosyl-1,4-beta-D-glucosylceramide + H2O <-> beta D-Galactose + D-glucosyl-N-acylsphingosine  (cytosol)
   Genes: HMPREF9968_RS07060 or WP_000410700.1 or WP_000196614.1 or HMPREF9968_RS04145

5. Sialidase, Cytosol (Neu2)
   N-acetylneuraminosyl-D-galactosyl-N-acetyl-D-galactosaminyl-(N-acetylneuraminosyl)-D-galactosyl-D-glucosylceramide dianion + H2O -> N-acetylneuraminate + ganglioside GM1  (cytosol)
   Genes: HMPREF9968_RS07630